Cardiolipin Biosynthesis CL(i-13:0/i-19:0/i-22:0/a-17:0)[rac] (SMP0474640)

Organism: Homo sapiens
Category: Metabolite Pathway / Metabolic

Description:
Cardiolipin (CL) is an important component of the inner mitochondrial membrane where it constitutes about 20% of the total lipid composition. It is essential for the optimal function of numerous enzymes that are involved in mitochondrial energy metabolism (Wikipedia). Cardiolipin biosynthesis occurs mainly in the mitochondria, but there also exists an alternative synthesis route for CDP-diacylglycerol that takes place in the endoplasmic reticulum. This second route may supplement this pathway. All membrane-localized enzymes are coloured dark green in the image. First, dihydroxyacetone phosphate (or glycerone phosphate) from glycolysis is used by the cytosolic enzyme glycerol-3-phosphate dehydrogenase [NAD(+)] to synthesize sn-glycerol 3-phosphate. Second, the mitochondrial outer membrane enzyme glycerol-3-phosphate acyltransferase esterifies an acyl-group to the sn-1 position of sn-glycerol 3-phosphate to form 1-acyl-sn-glycerol 3-phosphate (lysophosphatidic acid or LPA). Third, the enzyme 1-acyl-sn-glycerol-3-phosphate acyltransferase converts LPA into phosphatidic acid (PA or 1,2-diacyl-sn-glycerol 3-phosphate) by esterifying an acyl-group to the sn-2 position of the glycerol backbone. PA is then transferred to the inner mitochondrial membrane to continue cardiolipin synthesis. Fourth, magnesium-dependent phosphatidate cytidylyltransferase catalyzes the conversion of PA into CDP-diacylglycerol. Fifth, CDP-diacylglycerol--glycerol-3-phosphate 3-phosphatidyltransferase synthesizes phosphatidylglycerophosphate (PGP). Sixth, phosphatidylglycerophosphatase and protein-tyrosine phosphatase dephosphorylates PGP to form phosphatidylglycerol (PG). Last, cardiolipin synthase catalyzes the synthesis of cardiolipin by transferring a phosphatidyl group from a second CDP-diacylglycerol to PG. It requires a divalent metal cation cofactor.

References:
PMID 16678169, PMID 21173190, PMID 22409430, PMID 16460752, PMID 24549054, PMID 7772607, PMID 14702039, PMID 17974005